One subsystem of AGORA2 Escherichia coli KTE122, a genome-scale metabolic model of Escherichia coli KTE122, version 2.01: 17 reactions and 21 genes.

1. ATP phosphoribosyltransferase, EC 2.4.2.17
   ATP + 5-Phospho-alpha-D-ribose 1-diphosphate => Diphosphate + 1-(5-Phosphoribosyl)-ATP  (cytosol)
   Genes: 1169380.3.2478_1.peg

2. phosphoribosyl-ATP pyrophosphatase, EC 3.6.1.31
   Water + 1-(5-Phosphoribosyl)-ATP => proton + Diphosphate + 1-(5-Phosphoribosyl)-AMP  (cytosol)
   Genes: 1169380.3.2485_5_4.peg

3. phosphoribosyl-AMP cyclohydrolase, EC 3.5.4.19
   Water + 1-(5-Phosphoribosyl)-AMP => 1-(5-Phosphoribosyl)-5-[(5-phosphoribosylamino)methylideneamino]imidazole-4-carboxamide  (cytosol)
   Genes: 1169380.3.2485_5_4.peg

4. 1-(5-phosphoribosyl)-5-[(5-phosphoribosylamino)methylideneamino)imidazole-4-carboxamide isomerase, EC 5.3.1.16
   1-(5-Phosphoribosyl)-5-[(5-phosphoribosylamino)methylideneamino]imidazole-4-carboxamide <=> 5-[(5-phospho-1-deoxyribulos-1-ylamino)methylideneamino]-1-(5-phosphoribosyl)imidazole-4-carboxamide  (cytosol)
   Genes: 1169380.3.2483_6.peg

5. Imidazole-glycerol-3-phosphate synthase, EC 2.4.2.-
   L-glutamine + 5-[(5-phospho-1-deoxyribulos-1-ylamino)methylideneamino]-1-(5-phosphoribosyl)imidazole-4-carboxamide => 5-Amino-1-(5-Phospho-D-ribosyl)imidazole-4-carboxamide + D-erythro-1-(Imidazol-4-yl)glycerol 3-phosphate + L-glutamate + proton  (cytosol)
   Genes: 1169380.3.2482_7.peg

6. imidazoleglycerol-phosphate dehydratase, EC 4.2.1.19
   D-erythro-1-(Imidazol-4-yl)glycerol 3-phosphate => Water + 3-(Imidazol-4-yl)-2-oxopropyl phosphate  (cytosol)
   Genes: 1169380.3.2481_11_8.peg

7. Histidinol-phosphate aminotransferase (EC 2.6.1.9)
   2-Oxoglutarate + L-Histidinol phosphate <=> L-glutamate + 3-(Imidazol-4-yl)-2-oxopropyl phosphate  (cytosol)
   Genes: 1169380.3.2480_9.peg

8. formimidoylglutamase, EC 3.5.3.8
   N-Formimidoyl-L-glutamate + Water + proton => Formamide + L-glutamate  (cytosol)
   Genes: WIK_RS21775

9. histidinol-phosphatase, EC 3.1.3.15
   Water + L-Histidinol phosphate => L-Histidinol + hydrogenphosphate  (cytosol)
   Genes: 1169380.3.2481_11_8.peg

10. histidinol dehydrogenase, EC 1.1.1.23
   Water + L-Histidinol + 2 Nicotinamide adenine dinucleotide => 3 proton + L-histidine + 2 Nicotinamide adenine dinucleotide - reduced  (cytosol)
   Genes: 1169380.3.2479_15.peg

11. Histidase, EC 4.3.1.3
   L-histidine => Ammonium + Urocanate  (cytosol)
   Genes: WP_001316209.1 or WIK_RS0124900

12. Histidine Decarboxylase, EC 4.1.1.22, 4.1.1.28
   proton + L-histidine => Carbon dioxide + Histamine  (cytosol)
   Genes: WIK_RS22025 or WP_001005579.1

13. L-histidinol:NAD+ oxidoreductase
   L-Histidinol + Nicotinamide adenine dinucleotide <=> proton + L-Histidinal + Nicotinamide adenine dinucleotide - reduced  (cytosol)
   Genes: (WIK_RS08220 or WP_001376955.1) or (WP_001376955.1 or WIK_RS08220)

14. L-histidinal:NAD+ oxidoreductase
   Water + L-Histidinal + Nicotinamide adenine dinucleotide => 2 proton + L-histidine + Nicotinamide adenine dinucleotide - reduced  (cytosol)
   Genes: (WIK_RS08220 or WP_001376955.1) or (WP_001376955.1 or WIK_RS08220)

15. Imidazole Acetaldeyde Dehydrogenase, EC 1.2.1.3
   Water + imidazole-4-acetaldehyde + Nicotinamide adenine dinucleotide => 2 proton + imidazol-4-ylacetate + Nicotinamide adenine dinucleotide - reduced  (cytosol)
   Genes: WP_001309845.1 or WP_001075682.1 or WP_001065562.1 or WP_000115926.1 or WP_000153502.1

16. iad[c] amidohydrolase, EC 3.5.1.4
   Water + Indole-3-acetamide => indole-3-acetate + Ammonium  (cytosol)
   Genes: WIK_RS01840

17. N-Formyl-L-aspartate amidohydrolase
   Water + N-Formyl-L-aspartate <=> L-aspartate + Formate  (cytosol)
   Genes: WIK_RS10655

Genes: 1169380.3.2478_1.peg, WIK_RS21775, WP_001316209.1, WIK_RS0124900, WIK_RS22025, WP_001005579.1, 1169380.3.2479_15.peg, WIK_RS08220, WP_001376955.1, 1169380.3.2481_11_8.peg, 1169380.3.2480_9.peg, 1169380.3.2482_7.peg, WP_001309845.1, WP_001075682.1, WP_001065562.1, WP_000115926.1, WP_000153502.1, WIK_RS01840, WIK_RS10655, 1169380.3.2485_5_4.peg, 1169380.3.2483_6.peg

Subsystem: Histidine metabolism